One subsystem of Path2Models BMID000000140279, a genome-scale metabolic model of Mycobacterium bovis BCG str. Mexico: 15 reactions and 19 genes.
The model assigns no subsystems; reactions are grouped by the KEGG pathway of their KEGG reaction, so a group may be only a fragment of its pathway. Arrows are two-way because the pipeline did not curate directions.

reaction | equation | compartment | EC | gene rule | PMID
UDP-N-acetylmuramoyl-L-alanyl-D-glutamyl-meso-2,6-diaminoheptanedioate:D-alanyl-D-alanine ligase(ADP-forming) | H(+) + UDP-N-acetylmuramoyl-L-alanyl-D-glutamyl-6-carboxy-L-lysyl-D-alanyl-D-alanine + ADP + phosphate <-> UDP-N-acetylmuramoyl-L-alanyl-D-gamma-glutamyl-meso-2,6-diaminoheptanedioate(4-) + ATP + D-alanyl-D-alanine | intracellular | 6.3.2.10, 6.3.2.15 | BCGMEX_2161c or MetaCyc_GJXR_2186_MONOMER | -
D-alanine:D-alanine ligase (ADP-forming) | H(+) + D-alanyl-D-alanine + ADP + phosphate <-> 2 D-alanine zwitterion + ATP | intracellular | 6.3.2.4 | BCGMEX_2998c or MetaCyc_GJXR_3036_MONOMER | -
UDP-N-acetylmuramoyl-L-alanyl-D-glutamyl-L-lysine:alanyl-D-alanine ligase (ADP-forming) | H(+) + ADP + UDP-N-acetyl-alpha-D-muramoyl-L-alanyl-gamma-D-glutamyl-L-lysyl-D-alanyl-D-alanine + phosphate <-> ATP + D-alanyl-D-alanine + UDP-N-acetylmuramoyl-L-alanyl-D-gamma-glutamyl-L-lysine(3-) | intracellular | 6.3.2.10 | BCGMEX_2161c | -
UDP-N-acetylmuramoyl-L-alanyl-D-glutamate:L-lysine gamma-ligase (ADP-forming) | H(+) + ADP + UDP-N-acetylmuramoyl-L-alanyl-D-gamma-glutamyl-L-lysine(3-) + phosphate <-> ATP + L-lysinium(1+) + UDP-N-acetylmuramoyl-L-alanyl-D-glutamate(4-) | intracellular | 6.3.2.7 | MetaCyc_GJXR_2187_MONOMER | -
UDP-N-acetylmuramoyl-L-alanyl-D-glutamate:(L)-meso-2,6-diaminoheptanedioate gamma-ligase (ADP-forming) | H(+) + UDP-N-acetylmuramoyl-L-alanyl-D-gamma-glutamyl-meso-2,6-diaminoheptanedioate(4-) + ADP + phosphate <-> ATP + meso-2,6-diaminopimelic acid dizwitterion + UDP-N-acetylmuramoyl-L-alanyl-D-glutamate(4-) | intracellular | 6.3.2.13 | BCGMEX_2162c or MetaCyc_GJXR_2187_MONOMER | -
UDP-N-acetylmuramoyl-L-alanine:D-glutamate ligase(ADP-forming) | H(+) + ADP + phosphate + UDP-N-acetylmuramoyl-L-alanyl-D-glutamate(4-) <-> UDP-N-acetylmuramoyl-L-alaninate(3-) + ATP + D-glutamate | intracellular | 6.3.2.9 | BCGMEX_2159c or MetaCyc_GJXR_2184_MONOMER | -
UDP-N-acetylmuramate:L-alanine ligase (ADP-forming) | H(+) + UDP-N-acetylmuramoyl-L-alaninate(3-) + ADP + phosphate <-> ATP + L-alanine zwitterion + UDP-N-acetyl-alpha-D-muramate | intracellular | 6.3.2.8 | BCGMEX_2156c or MetaCyc_GJXR_2181_MONOMER | -
UDP-N-acetylmuramate:NADP+ oxidoreductase | H(+) + NADH(2-) + UDP-N-acetyl-3-O-(1-carboxylatovinyl)-alpha-D-glucosamine <-> UDP-N-acetyl-alpha-D-muramate + NAD(+) | intracellular | 1.1.1.158 | BCGMEX_0494 | -
UDP-N-acetylmuramate:NADP+ oxidoreductase | H(+) + UDP-N-acetyl-3-O-(1-carboxylatovinyl)-alpha-D-glucosamine + NADPH <-> NADP(+) + UDP-N-acetyl-alpha-D-muramate | intracellular | 1.1.1.158 | BCGMEX_0494 or MetaCyc_GJXR_498_MONOMER | -
undecaprenyl-diphosphate phosphohydrolase | H2O + Undecaprenyl diphosphate <-> H(+) + ditrans,octacis-undecaprenyl phosphate + phosphate | intracellular | 3.6.1.27 | BCGMEX_2139c | -
UDPMurAc(oyl-L-Ala-D-gamma-Glu-L-Lys-D-Ala-D-Ala):undecaprenyl-phosphate phospho-N-acetylmuramoyl-pentapeptide-transferase | undecaprenyldiphosphonato-N-acetylmuramoyl-L-alanyl-D-gamma-glutamyl-L-lysyl-D-alanyl-D-alanine + UMP(2-) <-> UDP-N-acetyl-alpha-D-muramoyl-L-alanyl-gamma-D-glutamyl-L-lysyl-D-alanyl-D-alanine + ditrans,octacis-undecaprenyl phosphate | intracellular | 2.7.8.13 | BCGMEX_2160c | -
UDP-N-acetylmuramoyl-L-alanyl-gamma-D-glutamyl-meso-2,6-diaminopimeloyl-D-alanyl-D-alanine:undecaprenyl-phosphate phospho-N-acetylmuramoyl-pentapeptide-transferase | UDP-N-acetylmuramoyl-L-alanyl-D-glutamyl-6-carboxy-L-lysyl-D-alanyl-D-alanine + ditrans,octacis-undecaprenyl phosphate <-> N-acetylmuramoyl-L-alanyl-D-glutamyl-meso-2,6-diaminopimelyl-D-alanyl-D-alanine-diphosphoundecaprenol + UMP(2-) | intracellular | 2.7.8.13 | BCGMEX_2160c or MetaCyc_GJXR_2185_MONOMER | -
UDP-N-acetyl-D-glucosamine:undecaprenyl-diphospho-N-acetylmuramoyl-L-alanyl-gamma-D-glutamyl-meso-2,6-diaminopimeloyl-D-alanyl-D-alanine 4-beta-N-acetylglucosaminlytransferase | H(+) + N-acetylmuramoyl-L-alanyl-D-glutamyl-meso-2,6-diaminopimelyl-D-alanyl-D-alanine-diphosphoundecaprenyl-N-acetylglucosamine + UDP <-> N-acetylmuramoyl-L-alanyl-D-glutamyl-meso-2,6-diaminopimelyl-D-alanyl-D-alanine-diphosphoundecaprenol + UDP-N-acetyl-alpha-D-glucosamine(2-) | intracellular | 2.4.1.227 | BCGMEX_2157c or MetaCyc_GJXR_2182_MONOMER | -
Phosphoenolpyruvate:UDP-N-acetyl-D-glucosamine 1-carboxyvinyl-transferase | UDP-N-acetyl-alpha-D-glucosamine(2-) + phosphoenolpyruvate <-> UDP-N-acetyl-3-O-(1-carboxylatovinyl)-alpha-D-glucosamine + phosphate | intracellular | 2.5.1.7 | BCGMEX_1348 or MetaCyc_GJXR_1366_MONOMER | -
UDP-N-acetyl-D-glucosamine:N-acetyl-alpha-D-muramyl(oyl-L-Ala-gamma-D-Glu-L-Lys-D-Ala-D-Ala)-diphosphoundecaprenol 4-beta-N-acetylglucosaminlytransferase | H(+) + undecaprenyldiphosphonato-N-acetyl-(N-acetylglucosaminyl)muramoyl-L-alanyl-gamma-D-glutamyl-L-lysyl-D-alanyl-D-alanine + UDP <-> undecaprenyldiphosphonato-N-acetylmuramoyl-L-alanyl-D-gamma-glutamyl-L-lysyl-D-alanyl-D-alanine + UDP-N-acetyl-alpha-D-glucosamine(2-) | intracellular | 2.4.1.227 | BCGMEX_2157c or MetaCyc_GJXR_2182_MONOMER | -

Genes: BCGMEX_2161c, MetaCyc_GJXR_2186_MONOMER, BCGMEX_2162c, MetaCyc_GJXR_2187_MONOMER, BCGMEX_2156c, MetaCyc_GJXR_2181_MONOMER, BCGMEX_2159c, MetaCyc_GJXR_2184_MONOMER, BCGMEX_2998c, MetaCyc_GJXR_3036_MONOMER, BCGMEX_1348, MetaCyc_GJXR_1366_MONOMER, BCGMEX_0494, MetaCyc_GJXR_498_MONOMER, BCGMEX_2139c, BCGMEX_2157c, MetaCyc_GJXR_2182_MONOMER, BCGMEX_2160c, MetaCyc_GJXR_2185_MONOMER

Subsystem: Peptidoglycan biosynthesis